Retinol metabolism in Megasphaera elsdenii DSM 20460
Subsystem of Path2Models BMID000000140722, a genome-scale metabolic model of Megasphaera elsdenii DSM 20460. It holds 2 reactions and 1 gene.
The model assigns no subsystems; reactions are grouped by the KEGG pathway of their KEGG reaction, so a group may be only a fragment of its pathway. Arrows are two-way because the pipeline did not curate directions.

1. retinol:NAD+ oxidoreductase, EC 1.1.1.1, 1.1.1.105
   H(+) + NADH(2-) + retinal ⇌ all-trans-retinol + NAD(+)  (intracellular)
   Genes: MELS_0410

2. retinol: NADP+ oxidoreductase, EC 1.1.1.-, 1.1.1.105, 1.1.1.300
   H(+) + retinal + NADPH ⇌ all-trans-retinol + NADP(+)  (intracellular)
   Genes: MELS_0410